De Novo Triacylglycerol Biosynthesis TG(i-24:0/a-13:0/i-17:0) (SMP0042850, PW043754)

Organism: Homo sapiens
Category: Metabolic

Description:
A triglyceride (TG, triacylglycerol, TAG, or triacylglyceride) is an ester derived from glycerol and three fatty acids. Triglycerides are the main constituents of body fat in humans and other animals, as well as vegetable fat. They are also present in the blood to enable the bidirectional transference of adipose fat and blood glucose from the liver, and are a major component of human skin oils. (Wikipedia) De novo biosynthesis of triglycerides is also known as the phosphatidic acid pathway, and it is mainly associated with the liver and adipose tissue. All membrane-localized enzymes are coloured dark green in the image. First, dihydroxyacetone phosphate (or glycerone phosphate) from glycolysis is used by the cytosolic enzyme glycerol-3-phosphate dehydrogenase [NAD(+)] to synthesize sn-glycerol 3-phosphate. Second, the mitochondrial outer membrane enzyme glycerol-3-phosphate acyltransferase esterifies an acyl-group to the sn-1 position of sn-glycerol 3-phosphate to form 1-acyl-sn-glycerol 3-phosphate (lysophosphatidic acid or LPA). The next three steps are localized to the endoplasmic reticulum membrane. The enzyme 1-acyl-sn-glycerol-3-phosphate acyltransferase converts LPA into phosphatidic acid (1,2-diacyl-sn-glycerol 3-phosphate) by esterifying an acyl-group to the sn-2 position of the glycerol backbone. Next, magnesium-dependent phosphatidate phosphatase catalyzes the conversion of phosphatidic acid into diacylglycerol. Last, the enzyme diacylglycerol O-acyltransferase synthesizes triacylglycerol from diacylglycerol and a fatty acyl-CoA.

Proteins:
Glycerol-3-phosphate acyltransferase 1, mitochondrial (GPAM, Q9HCL2); Glycerol-3-phosphate dehydrogenase [NAD(+)], cytoplasmic (GPD1, P21695); 1-acyl-sn-glycerol-3-phosphate acyltransferase alpha (AGPAT1, Q99943); Diacylglycerol O-acyltransferase 1 (DGAT1, O75907); Phosphatidate phosphatase LPIN1 (LPIN1, Q14693)

Metabolites:
Anteisotridecanoyl-CoA; Coenzyme A; DG(i-24:0/a-13:0/0:0); Dihydroxyacetone phosphate; Glycerol 3-phosphate; Hydrogen Ion; Isoheptadecanoyl-CoA; Isotetracosanoyl-CoA; LPA(i-24:0/0:0); NAD; NADH; PA(i-24:0/a-13:0); Phosphate; TG(i-24:0/a-13:0/i-17:0); Water

Reactions and transport:
1. NADH + Dihydroxyacetone phosphate + Hydrogen Ion => NAD + Glycerol 3-phosphate; enzyme: Glycerol-3-phosphate dehydrogenase [NAD(+)], cytoplasmic (GPD1)
2. Isotetracosanoyl-CoA + Glycerol 3-phosphate => Coenzyme A + LPA(i-24:0/0:0); enzyme: Glycerol-3-phosphate acyltransferase 1, mitochondrial (GPAM)
3. Anteisotridecanoyl-CoA + LPA(i-24:0/0:0) => Coenzyme A + PA(i-24:0/a-13:0); enzyme: 1-acyl-sn-glycerol-3-phosphate acyltransferase alpha (AGPAT1)
4. Water + PA(i-24:0/a-13:0) => DG(i-24:0/a-13:0/0:0) + Phosphate; enzyme: Phosphatidate phosphatase LPIN1 (LPIN1)
5. DG(i-24:0/a-13:0/0:0) + Isoheptadecanoyl-CoA => TG(i-24:0/a-13:0/i-17:0) + Coenzyme A; enzyme: Diacylglycerol O-acyltransferase 1 (DGAT1)

Linked pathways:
Glycolysis via Dihydroxyacetone phosphate

References:
PMID 18238778, PMID 21873652, PMID 16214399, PMID 8944226, PMID 24549054, PMID 7772607, PMID 14702039, PMID 17974005